# Phospholipid Biosynthesis CL(14:0/16:0/14:0/18:1(9Z)) (SMP0655653)

Organism: Burkholderia cepacia GG4
Category: Metabolite Pathway / Metabolic
Propagated by homology from SMP0001049

## Description
Phospholipids are membrane components in E. coli. The major phospholipids of E. coli are phosphatidylethanolamine, phosphatidylglycerol, and cardiolipin. All phospholipids contain sn-glycerol-3-phosphate esterified with fatty acids at the sn-1 and sn-2 positions. The reaction starts from a glycerone phosphate (dihydroxyacetone phosphate) produced in glycolysis. The glycerone phosphate is transformed into an sn-glycerol 3-phosphate (glycerol 3 phosphate) by NADPH-driven glycerol-3-phosphate dehydrogenase. sn-Glycerol 3-phosphate is transformed to a 1-acyl-sn-glycerol 3-phosphate (lysophosphatidic acid). This can be achieved by an sn-glycerol-3-phosphate acyltransferase that interacts either with a long-chain acyl-CoA or with an acyl-[acp]. The 1-acyl-sn-glycerol 3-phosphate is transformed into a 1,2-diacyl-sn-glycerol 3-phosphate (phosphatidic acid) through a 1-acylglycerol-3-phosphate O-acyltransferase. This compound is then converted into a CPD-diacylglycerol through a CTP phosphatidate cytididyltransferase. CPD-diacylglycerol can be transformed either into an L-1-phosphatidylserine or an L-1-phosphatidylglycerol-phosphate through a phosphatidylserine synthase or a phosphatidylglycerophosphate synthase, respectively. The L-1-phosphatidylserine transforms into L-1-phosphatidylethanolamine through a phosphatidylserine decarboxylase. On the other hand, L-1-phosphatidylglycerol-phosphate gets transformed into an L-1-phosphatidyl-glycerol through a phosphatidylglycerophosphatase. These 2 products combine to produce a cardiolipin and an ethanolamine. The L-1 phosphatidyl-glycerol can also interact with cardiolipin synthase resulting in a glycerol and a cardiolipin.